Fatty Acid Biosynthesis FASII in Salinibacter ruber DSM 13855
Subsystem of Salinibacter ruber DSM 13855 SEED model (ModelSEED/ProjectNotebooks), a genome-scale metabolic model of Salinibacter ruber DSM 13855. It holds 25 reactions and 16 genes.

- NADH + H+ + (2E)-Tetradecenoyl-[acp] => NAD + Myristoyl-ACP in the cytosol. Tetradecanoyl-[acyl-carrier protein]:malonyl-CoA (EC 1.3.1.9), encoded by peg.492.
- H+ + Myristoyl-ACP + Malonyl-acyl-carrierprotein- => CO2 + 3-oxohexadecanoyl-acp + ACP in the cytosol. Tetradecanoyl-[acyl-carrier protein]:malonyl-[acyl-carrier-protein] (EC 2.3.1.41), encoded by (peg.2588 and peg.37) or (peg.2602 and peg.37).
- NADP + R-3-hydroxypalmitoyl-acyl-carrierprotein- <=> NADPH + H+ + 3-oxohexadecanoyl-acp in the cytosol. (3R)-3-Hydroxypalmitoyl-[acyl-carrier-protein]:NADP+ oxidoreductase (EC 1.1.1.100), encoded by (peg.1074) or (peg.1134) or (peg.2536) or (peg.40) or (peg.681) or (peg.817) or (peg.883).
- Acetyl-CoA + ACP <=> CoA + Acetyl-ACP in the cytosol. acetyl-CoA:[acyl-carrier-protein] S-acetyltransferase (EC 2.3.1.38), encoded by (peg.2588 and peg.37) or (peg.2602 and peg.37).
- H+ + Malonyl-acyl-carrierprotein- + Acetyl-ACP => CO2 + Acetoacetyl-ACP + ACP in the cytosol. Acyl-[acyl-carrier-protein]:malonyl-[acyl-carrier-protein] (EC 2.3.1.41), encoded by (peg.2588 and peg.37) or (peg.2602 and peg.37).
- NADP + (R)-3-Hydroxybutanoyl-[acyl-carrier protein] <=> NADPH + H+ + Acetoacetyl-ACP in the cytosol. (3R)-3-Hydroxybutanoyl-[acyl-carrier protein]:NADP+ oxidoreductase (EC 1.1.1.100), encoded by (peg.1074) or (peg.1134) or (peg.2536) or (peg.40) or (peg.681) or (peg.817) or (peg.883).
- Malonyl-CoA + ACP <=> CoA + Malonyl-acyl-carrierprotein- in the cytosol. malonyl-ACP:[acyl-carrier-protein] transferase (EC 2.3.1.0), encoded by peg.38.
- H+ + Decanoyl-ACP + Malonyl-acyl-carrierprotein- => CO2 + 3-oxododecanoyl-acp + ACP in the cytosol. Decanoyl-[acyl-carrier protein]:malonyl-[acyl-carrier-protein] (EC 2.3.1.41), encoded by (peg.2588 and peg.37) or (peg.2602 and peg.37).
- NADP + D-3-Hydroxydodecanoyl-[acp] <=> NADPH + H+ + 3-oxododecanoyl-acp in the cytosol. (3R)-3-Hydroxydodecanoyl-[acyl-carrier-protein]:NADP+ oxidoreductase (EC 1.1.1.100), encoded by (peg.1074) or (peg.1134) or (peg.2536) or (peg.40) or (peg.681) or (peg.817) or (peg.883).
- H+ + Butyryl-ACP + Malonyl-acyl-carrierprotein- => CO2 + 3-Oxohexanoyl-[acp] + ACP in the cytosol. butyryl-[acyl-carrier protein]:malonyl-[acyl-carrier-protein] (EC 2.3.1.41), encoded by (peg.2588 and peg.37) or (peg.2602 and peg.37).
- NADP + D-3-Hydroxyhexanoyl-[acp] <=> NADPH + H+ + 3-Oxohexanoyl-[acp] in the cytosol. (3R)-3-Hydroxyhexanoyl-[acyl-carrier-protein]:NADP+ oxidoreductase (EC 1.1.1.100), encoded by (peg.1074) or (peg.1134) or (peg.2536) or (peg.40) or (peg.681) or (peg.817) or (peg.883).
- H+ + Hexanoyl-ACP + Malonyl-acyl-carrierprotein- => CO2 + 3-oxooctanoyl-acp + ACP in the cytosol. hexanoyl-[acyl-carrier protein]:malonyl-[acyl-carrier-protein] (EC 2.3.1.41), encoded by (peg.2588 and peg.37) or (peg.2602 and peg.37).
- NADP + (R)-3-Hydroxyoctanoyl-[acyl-carrier protein] <=> NADPH + H+ + 3-oxooctanoyl-acp in the cytosol. (3R)-3-Hydroxyoctanoyl-[acyl-carrier-protein]:NADP+ oxidoreductase (EC 1.1.1.100), encoded by (peg.1074) or (peg.1134) or (peg.2536) or (peg.40) or (peg.681) or (peg.817) or (peg.883).
- H+ + Dodecanoyl-ACP + Malonyl-acyl-carrierprotein- => CO2 + 3-oxotetradecanoyl-acp + ACP in the cytosol. dodecanoyl-[acyl-carrier-protein]:malonyl-[acyl-carrier-protein] (EC 2.3.1.41), encoded by (peg.2588 and peg.37) or (peg.2602 and peg.37).
- NADP + HMA <=> NADPH + H+ + 3-oxotetradecanoyl-acp in the cytosol. (3R)-3-Hydroxytetradecanoyl-[acyl-carrier-protein]:NADP+ (EC 1.1.1.100), encoded by (peg.1074) or (peg.1134) or (peg.2536) or (peg.40) or (peg.681) or (peg.817) or (peg.883).
- H+ + Octanoyl-ACP + Malonyl-acyl-carrierprotein- => CO2 + 3-oxodecanoyl-acp + ACP in the cytosol. Octanoyl-[acyl-carrier protein]:malonyl-[acyl-carrier-protein] (EC 2.3.1.41), encoded by (peg.2588 and peg.37) or (peg.2602 and peg.37).
- NADP + (R)-3-Hydroxydecanoyl-[acyl-carrier protein] <=> NADPH + H+ + 3-oxodecanoyl-acp in the cytosol. (3R)-3-Hydroxydecanoyl-[acyl-carrier-protein]:NADP+ oxidoreductase (EC 1.1.1.100), encoded by (peg.1074) or (peg.1134) or (peg.2536) or (peg.40) or (peg.681) or (peg.817) or (peg.883).
- NADH + H+ + (2E)-Hexadecenoyl-[acp] => NAD + hexadecanoyl-acp in the cytosol. Hexadecanoyl-[acyl-carrier protein]:malonyl-CoA (EC 1.3.1.9), encoded by peg.492.
- NADH + H+ + (2E)-Decenoyl-[acp] => NAD + Decanoyl-ACP in the cytosol. Decanoyl-[acyl-carrier protein]:malonyl-CoA (EC 1.3.1.9), encoded by peg.492.
- NADH + H+ + (2E)-Hexenoyl-[acp] => NAD + Hexanoyl-ACP in the cytosol. Hexanoyl-[acyl-carrier protein]:malonyl-CoA (EC 1.3.1.9), encoded by peg.492.
- NADH + H+ + (2E)-Dodecenoyl-[acp] => NAD + Dodecanoyl-ACP in the cytosol. Dodecanoyl-[acyl-carrier protein]:malonyl-CoA (EC 1.3.1.9), encoded by peg.492.
- NADH + H+ + But-2-enoyl-[acyl-carrier protein] => NAD + Butyryl-ACP in the cytosol. Butyryl-[acyl-carrier protein]:malonyl-CoA (EC 1.3.1.9), encoded by peg.492.
- NADH + H+ + (2E)-Octenoyl-[acp] => NAD + Octanoyl-ACP in the cytosol. Octanoyl-[acyl-carrier protein]:malonyl-CoA (EC 1.3.1.9), encoded by peg.492.
- Acetyl-CoA + Carboxybiotin-carboxyl-carrier protein <=> Malonyl-CoA + Holo-[carboxylase] in the cytosol. Acetyl-CoA:carbon-dioxide ligase (ADP-forming) (EC 6.4.1.2), encoded by peg.2221.
- ATP + H2CO3 + Holo-[carboxylase] <=> ADP + Phosphate + H+ + Carboxybiotin-carboxyl-carrier protein in the cytosol. biotin-carboxyl-carrier-protein:carbon-dioxide ligase (ADP-forming) (EC 6.3.4.14), encoded by peg.489 and peg.873 and peg.874.